A KEGG organism pathway
Organism: Helicobacter pylori Aklavik117 (Prokaryotes > Bacteria > Campylobacterota > Helicobacter)
Genes are placed on KEGG's reference pathway by orthology. The organism may not use every step.

Reaction sequence 1
1) ADP => dADP. dADP + Thioredoxin disulfide + H2O <=> Thioredoxin + ADP (R02017, EC 1.17.4.1). Catalysed by ribonucleoside-diphosphate reductase alpha chain: HPAKL117_03215; ribonucleoside-diphosphate reductase beta chain: nrdF (HPAKL117_05095).
2) dADP <=> dATP. ATP + dADP <=> ADP + dATP (R01137, EC 2.7.4.6). Catalysed by nucleoside-diphosphate kinase: ndk (HPAKL117_00985).
3) New starting compound: GDP => dGDP. dGDP + Thioredoxin disulfide + H2O <=> GDP + Thioredoxin (R02019, EC 1.17.4.1). Catalysed by ribonucleoside-diphosphate reductase alpha chain: HPAKL117_03215; ribonucleoside-diphosphate reductase beta chain: nrdF.
4) dGDP <=> dGTP. ATP + dGDP <=> ADP + dGTP (R01857, EC 2.7.4.6). Catalysed by nucleoside-diphosphate kinase: ndk.
5) New starting compound: CDP => dCDP. dCDP + Thioredoxin disulfide + H2O <=> Thioredoxin + CDP (R02024, EC 1.17.4.1). Catalysed by ribonucleoside-diphosphate reductase alpha chain: HPAKL117_03215; ribonucleoside-diphosphate reductase beta chain: nrdF.
6) dCDP <=> dCTP. ATP + dCDP <=> ADP + dCTP (R02326, EC 2.7.4.6). Catalysed by nucleoside-diphosphate kinase: ndk.
7) New starting compound: UDP <=> dUDP. dUDP + Thioredoxin disulfide + H2O <=> Thioredoxin + UDP (R02018, EC 1.17.4.1). Catalysed by ribonucleoside-diphosphate reductase alpha chain: HPAKL117_03215; ribonucleoside-diphosphate reductase beta chain: nrdF.
8) dUDP <=> dUTP. ATP + dUDP <=> ADP + dUTP (R02331, EC 2.7.4.6). Catalysed by nucleoside-diphosphate kinase: ndk.

Reaction sequence 2
1) UDP <=> dUDP. Reaction R02018 (HPAKL117_03215, nrdF), as in step 7 of reaction sequence 1.
2) dUDP <=> dUTP. Reaction R02331 (ndk), as in step 8 of reaction sequence 1.
3) dUTP => dUMP. dUTP + H2O <=> dUMP + Diphosphate (R02100, EC 3.6.1.23). Catalysed by dUTP diphosphatase: dut (HPAKL117_04140).
4) dUMP => dTMP. 5,10-Methylenetetrahydrofolate + dUMP + NADPH + H+ <=> Tetrahydrofolate + dTMP + NADP+ (R06613, EC 2.1.1.148). Catalysed by thymidylate synthase (FAD): thyX (HPAKL117_07360).
5) dTMP => dTDP. ATP + dTMP <=> ADP + dTDP (R02094, EC 2.7.4.9). Catalysed by dTMP kinase: tmk (HPAKL117_07075).
6) dTDP <=> dTTP. ATP + dTDP <=> ADP + dTTP (R02093, EC 2.7.4.6). Catalysed by nucleoside-diphosphate kinase: ndk.

Reaction sequence 3
1) IMP => Xanthosine 5'-phosphate. IMP + NAD+ + H2O <=> Xanthosine 5'-phosphate + NADH + H+ (R01130, EC 1.1.1.205). Catalysed by IMP dehydrogenase: HPAKL117_03975.
2) Xanthosine 5'-phosphate => GMP. ATP + Xanthosine 5'-phosphate + Ammonia <=> AMP + Diphosphate + GMP (R01230, EC 6.3.5.2). Catalysed by GMP synthase (glutamine-hydrolysing): guaA (HPAKL117_04875). Alternatively: ATP + Xanthosine 5'-phosphate + L-Glutamine + H2O <=> AMP + Diphosphate + GMP + L-Glutamate (R01231, EC 6.3.5.2). Catalysed by GMP synthase (glutamine-hydrolysing): guaA.
3) GMP <=> GDP. ATP + GMP <=> ADP + GDP (R00332, EC 2.7.4.8). Catalysed by guanylate kinase: gmk (HPAKL117_01580).
4) GDP <=> GTP. ATP + GDP <=> ADP + GTP (R00330, EC 2.7.4.6). Catalysed by nucleoside-diphosphate kinase: ndk.

Reaction sequence 4
1) UMP <=> UDP. ATP + UMP <=> ADP + UDP (R00158, EC 2.7.4.22). Catalysed by uridylate kinase: pyrH (HPAKL117_03705).
2) UDP <=> UTP. ATP + UDP <=> ADP + UTP (R00156, EC 2.7.4.6). Catalysed by nucleoside-diphosphate kinase: ndk.
3) UTP => CTP. ATP + UTP + Ammonia <=> ADP + Orthophosphate + CTP (R00571, EC 6.3.4.2). Catalysed by CTP synthase: pyrG (HPAKL117_01690). Alternatively: ATP + UTP + L-Glutamine + H2O <=> ADP + Orthophosphate + CTP + L-Glutamate (R00573, EC 6.3.4.2). Catalysed by CTP synthase: pyrG.
4) CTP <=> CDP. ATP + CDP <=> ADP + CTP (R00570, EC 2.7.4.6). Catalysed by nucleoside-diphosphate kinase: ndk.

Reaction sequence 5
1) IMP => N6-(1,2-Dicarboxyethyl)-AMP. GTP + IMP + L-Aspartate <=> GDP + Orthophosphate + N6-(1,2-Dicarboxyethyl)-AMP (R01135, EC 6.3.4.4). Catalysed by adenylosuccinate synthase: HPAKL117_01280.
2) N6-(1,2-Dicarboxyethyl)-AMP => AMP. N6-(1,2-Dicarboxyethyl)-AMP <=> Fumarate + AMP (R01083, EC 4.3.2.2). Catalysed by adenylosuccinate lyase: HPAKL117_05210.
3) AMP <=> ADP. ATP + AMP <=> 2 ADP (R00127, EC 2.7.4.3). Catalysed by adenylate kinase: adk (HPAKL117_02915).
4) ADP <=> ATP. ATP + NDP <=> ADP + Nucleoside triphosphate (R00331, EC 2.7.4.6). Catalysed by nucleoside-diphosphate kinase: ndk.

Reaction sequence 6 (genes listed for only part of it)
1) GMP => Guanosine. GMP + H2O <=> Guanosine + Orthophosphate (R01227, EC 3.1.3.5). Catalysed by 5'/3'-nucleotidase: surE (HPAKL117_04445).
2) Guanosine <=> Guanine. Guanosine + Orthophosphate <=> Guanine + alpha-D-Ribose 1-phosphate (R02147, EC 2.4.2.1). Catalysed by purine-nucleoside phosphorylase: HPAKL117_05570.
3) Guanine => Xanthine. Reaction R01676. No gene is listed for this step.
4) Xanthine => Urate. Reaction R02103 or R02107. No gene is listed for this step.

Further reactions
- IMP => Inosine. IMP + H2O <=> Inosine + Orthophosphate (R01126, EC 3.1.3.5). Catalysed by 5'/3'-nucleotidase: surE.
- AMP => Adenosine. AMP + H2O <=> Adenosine + Orthophosphate (R00183, EC 3.1.3.5). Catalysed by 5'/3'-nucleotidase: surE.
- Inosine <=> Hypoxanthine. Inosine + Orthophosphate <=> Hypoxanthine + alpha-D-Ribose 1-phosphate (R01863, EC 2.4.2.1). Catalysed by purine-nucleoside phosphorylase: HPAKL117_05570.
- Adenine <=> AMP. AMP + Diphosphate <=> Adenine + 5-Phospho-alpha-D-ribose 1-diphosphate (R00190, EC 2.4.2.7). Catalysed by adenine phosphoribosyltransferase: HPAKL117_02700.
- GMP => IMP. IMP + Ammonia + NADP+ <=> GMP + NADPH + H+ (R01134, EC 1.7.1.7). Catalysed by GMP reductase: HPAKL117_04095.
- dGMP => Deoxyguanosine. dGMP + H2O <=> Deoxyguanosine + Orthophosphate (R01968, EC 3.1.3.5). Catalysed by 5'/3'-nucleotidase: surE.
- Deoxyguanosine <=> Guanine. Deoxyguanosine + Orthophosphate <=> Guanine + 2-Deoxy-D-ribose 1-phosphate (R01969, EC 2.4.2.1). Catalysed by purine-nucleoside phosphorylase: HPAKL117_05570.
- Guanine => GMP. GMP + Diphosphate <=> Guanine + 5-Phospho-alpha-D-ribose 1-diphosphate (R01229, EC 2.4.2.22). Catalysed by xanthine phosphoribosyltransferase: HPAKL117_03480.
- dGMP <=> dGDP. ATP + dGMP <=> ADP + dGDP (R02090, EC 2.7.4.8). Catalysed by guanylate kinase: gmk.
- UMP => Uridine. UMP + H2O <=> Uridine + Orthophosphate (R00963, EC 3.1.3.5). Catalysed by 5'/3'-nucleotidase: surE.
- CMP => Cytidine. CMP + H2O <=> Cytidine + Orthophosphate (R00511, EC 3.1.3.5). Catalysed by 5'/3'-nucleotidase: surE.
- dUMP => dUDP. ATP + dUMP <=> ADP + dUDP (R02098, EC 2.7.4.9). Catalysed by dTMP kinase: tmk.
- dUMP => Deoxyuridine. dUMP + H2O <=> Deoxyuridine + Orthophosphate (R02102, EC 3.1.3.5). Catalysed by 5'/3'-nucleotidase: surE.
- dCMP => Deoxycytidine. dCMP + H2O <=> Deoxycytidine + Orthophosphate (R01664, EC 3.1.3.5). Catalysed by 5'/3'-nucleotidase: surE.
- dCTP => dUTP. dCTP + H2O <=> dUTP + Ammonia (R02325, EC 3.5.4.13). Catalysed by dCTP deaminase: dcd (HPAKL117_05060).
- dTMP => Thymidine. dTMP + H2O <=> Thymidine + Orthophosphate (R01569, EC 3.1.3.5). Catalysed by 5'/3'-nucleotidase: surE.
- dTTP => dTMP. dTTP + H2O <=> dTMP + Diphosphate (R11323, EC 3.6.1.-). Catalysed by nucleoside triphosphate pyrophosphatase: HPAKL117_05880.
- Adenosine <=> Adenine. Adenosine + Orthophosphate <=> Adenine + alpha-D-Ribose 1-phosphate (R01561, EC 2.4.2.1). Catalysed by purine-nucleoside phosphorylase: HPAKL117_05570.
- Xanthine => Xanthosine 5'-phosphate. Xanthosine 5'-phosphate + Diphosphate <=> Xanthine + 5-Phospho-alpha-D-ribose 1-diphosphate (R02142, EC 2.4.2.22). Catalysed by xanthine phosphoribosyltransferase: HPAKL117_03480.
- Xanthosine 5'-phosphate => Xanthosine. Xanthosine 5'-phosphate + H2O <=> Xanthosine + Orthophosphate (R02719, EC 3.1.3.5). Catalysed by 5'/3'-nucleotidase: surE.
- Xanthosine <=> Xanthine. Xanthosine + Orthophosphate <=> Xanthine + alpha-D-Ribose 1-phosphate (R02297, EC 2.4.2.1). Catalysed by purine-nucleoside phosphorylase: HPAKL117_05570.
- UTP => UMP. UTP + H2O <=> UMP + Diphosphate (R00662, EC 3.6.1.-). Catalysed by nucleoside triphosphate pyrophosphatase: HPAKL117_05880.
- CTP => CMP. CTP + H2O <=> CMP + Diphosphate (R00515, EC 3.6.1.-). Catalysed by nucleoside triphosphate pyrophosphatase: HPAKL117_05880.
- dIDP <=> dITP. ATP + dIDP <=> ADP + dITP (R03530, EC 2.7.4.6). Catalysed by nucleoside-diphosphate kinase: ndk.
- 2'-Deoxyinosine 5'-phosphate => Deoxyinosine. 2'-Deoxyinosine 5'-phosphate + H2O <=> Deoxyinosine + Orthophosphate (R12958, EC 3.1.3.5). Catalysed by 5'/3'-nucleotidase: surE.
- Deoxyinosine <=> Hypoxanthine. Deoxyinosine + Orthophosphate <=> Hypoxanthine + 2-Deoxy-D-ribose 1-phosphate (R02748, EC 2.4.2.1). Catalysed by purine-nucleoside phosphorylase: HPAKL117_05570.
- IDP <=> ITP. ATP + IDP <=> ADP + ITP (R00722, EC 2.7.4.6). Catalysed by nucleoside-diphosphate kinase: ndk.
- dAMP <=> dADP. ATP + dAMP <=> ADP + dADP (R01547, EC 2.7.4.3). Catalysed by adenylate kinase: adk.
- dAMP => Deoxyadenosine. dAMP + H2O <=> Deoxyadenosine + Orthophosphate (R02088, EC 3.1.3.5). Catalysed by 5'/3'-nucleotidase: surE.
- Deoxyadenosine <=> Adenine. Deoxyadenosine + Orthophosphate <=> Adenine + 2-Deoxy-D-ribose 1-phosphate (R02557, EC 2.4.2.1). Catalysed by purine-nucleoside phosphorylase: HPAKL117_05570.

The pathway described above: Nucleotide metabolism - Helicobacter pylori Aklavik117
KEGG pathway hpya01232
Class: Pathway map

Modules complete in this genome
- Adenine ribonucleotide biosynthesis, IMP => ADP,ATP (M00049)
- Guanine ribonucleotide biosynthesis, IMP => GDP,GTP (M00050)
- Pyrimidine ribonucleotide biosynthesis, UMP => UDP/UTP,CDP/CTP (M00052)
- Deoxyribonucleotide biosynthesis, ADP/GDP/CDP/UDP => dATP/dGTP/dCTP/dUTP (M00053)
- Pyrimidine deoxyribonucleotide biosynthesis, UDP => dTTP (M00938)
